One subsystem of 1338_or_mb1_mdr_rdr_dp_mb2_lib_bz_fix (JorgeAEP/JorgeEspejel_MasterThesis), a genome-scale metabolic model of an organism or community that the file does not name: 5 reactions and 3 genes.
The model file names no subsystems; reactions are grouped by the subsystem or pathway that their identifiers have in BiGG, VMH, KEGG or MetaCyc, so a group may be only a fragment of its pathway.

1. Alpha-glucuronidase, de-branching xylan
   H2O + Xylan (4 backbone units, 1 glcur side chain) ⇌ D-Glucuronate + Xylotetraose  (cytosol)

2. Exo-xylosidase
   3 H2O + Xylotetraose ⇌ 4 D-Xylose  (cytosol)
   Genes: JHFHOD_03320 or JHFHOD_05964

3. Exo-xylosidase
   2 H2O + Xylotriose ⇌ 3 D-Xylose  (cytosol)
   Genes: JHFHOD_03320 or JHFHOD_05964

4. Exo-xylosidase
   H2O + Xylobiose ⇌ 2 D-Xylose  (cytosol)
   Genes: JHFHOD_03320 or JHFHOD_05964

5. Xylanase (endo-acting) (extracellular)
   H2O + Xylan (8 backbone units, 2 glcur side chain) → 2 Xylan (4 backbone units, 1 glcur side chain)  (extracellular space)
   Genes: JHFHOD_00342

Subsystem: Xylan Metabolism